Cardiolipin Biosynthesis CL(i-12:0/i-24:0/a-17:0/i-22:0) (SMP0054685, PW055593)

Organism: Homo sapiens
Category: Disease

Description:
Cardiolipin (CL) is an important component of the inner mitochondrial membrane where it constitutes about 20% of the total lipid composition. It is essential for the optimal function of numerous enzymes that are involved in mitochondrial energy metabolism. (Wikipedia) Cardiolipin biosynthesis occurs mainly in the mitochondria, but there also exists an alternative synthesis route for CDP-diacylglycerol that takes place in the endoplasmic reticulum. This second route may supplement this pathway. All membrane-localized enzymes are coloured dark green in the image. First, dihydroxyacetone phosphate (or glycerone phosphate) from glycolysis is used by the cytosolic enzyme glycerol-3-phosphate dehydrogenase [NAD(+)] to synthesize sn-glycerol 3-phosphate. Second, the mitochondrial outer membrane enzyme glycerol-3-phosphate acyltransferase esterifies an acyl-group to the sn-1 position of sn-glycerol 3-phosphate to form 1-acyl-sn-glycerol 3-phosphate (lysophosphatidic acid or LPA). Third, the enzyme 1-acyl-sn-glycerol-3-phosphate acyltransferase converts LPA into phosphatidic acid (PA or 1,2-diacyl-sn-glycerol 3-phosphate) by esterifying an acyl-group to the sn-2 position of the glycerol backbone. PA is then transferred to the inner mitochondrial membrane to continue cardiolipin synthesis. Fourth, magnesium-dependent phosphatidate cytidylyltransferase catalyzes the conversion of PA into CDP-diacylglycerol. Fifth, CDP-diacylglycerol--glycerol-3-phosphate 3-phosphatidyltransferase synthesizes phosphatidylglycerophosphate (PGP). Sixth, phosphatidylglycerophosphatase and protein-tyrosine phosphatase dephosphorylates PGP to form phosphatidylglycerol (PG). Last, cardiolipin synthase catalyzes the synthesis of cardiolipin by transferring a phosphatidyl group from a second CDP-diacylglycerol to PG. It requires a divalent metal cation cofactor. Newly synthesized cardiolipins undergo remodeling, a process carried out by the enzyme tafazzin. A mutated tafazzin gene disrupts this post-synthetic remodeling and causes Barth syndrome (BTHS), an X-linked human disease (PMID: 16973164). BTHS patients seem to lack acyl specificity and consequently, many potential cardiolipin species can exist (PMID: 16226238).

Proteins:
Phosphatidate cytidylyltransferase 2 (CDS2, O95674); Cardiolipin synthase (CRLS1, Q9UJA2); CDP-diacylglycerol--glycerol-3-phosphate 3-phosphatidyltransferase, mitochondrial (PGS1, Q32NB8); Glycerol-3-phosphate acyltransferase 1, mitochondrial (GPAM, Q9HCL2); Glycerol-3-phosphate dehydrogenase [NAD(+)], cytoplasmic (GPD1, P21695); Phosphatidylglycerophosphatase and protein-tyrosine phosphatase 1 (PTPMT1, Q8WUK0); 1-acyl-sn-glycerol-3-phosphate acyltransferase epsilon (AGPAT5, Q9NUQ2)

Metabolites:
CDP-DG(a-17:0/i-22:0); CDP-DG(i-12:0/i-24:0); CL(i-12:0/i-24:0/a-17:0/i-22:0); Coenzyme A; Cytidine monophosphate; Cytidine triphosphate; Dihydroxyacetone phosphate; Glycerol 3-phosphate; Hydrogen Ion; Isododecanoyl-CoA; Isotetracosanoyl-CoA; LPA(i-12:0/0:0); NAD; NADH; PA(i-12:0/i-24:0); PG(i-12:0/i-24:0); PGP(i-12:0/i-24:0); Phosphate; Pyrophosphate; Water

Steps:
1. NADH + Dihydroxyacetone phosphate + Hydrogen Ion => NAD + Glycerol 3-phosphate; enzyme: Glycerol-3-phosphate dehydrogenase [NAD(+)], cytoplasmic (GPD1)
2. Isododecanoyl-CoA + Glycerol 3-phosphate => Coenzyme A + LPA(i-12:0/0:0); enzyme: Glycerol-3-phosphate acyltransferase 1, mitochondrial (GPAM)
3. LPA(i-12:0/0:0) + Isotetracosanoyl-CoA => Coenzyme A + PA(i-12:0/i-24:0); enzyme: 1-acyl-sn-glycerol-3-phosphate acyltransferase epsilon (AGPAT5)
4. PA(i-12:0/i-24:0) + Cytidine triphosphate => CDP-DG(i-12:0/i-24:0) + Pyrophosphate; enzyme: Phosphatidate cytidylyltransferase 2 (CDS2); EC 2.7.7.41
5. CDP-DG(i-12:0/i-24:0) + Glycerol 3-phosphate => Cytidine monophosphate + PGP(i-12:0/i-24:0); enzyme: CDP-diacylglycerol--glycerol-3-phosphate 3-phosphatidyltransferase, mitochondrial (PGS1); EC 2.7.8.5
6. Water + PGP(i-12:0/i-24:0) => PG(i-12:0/i-24:0) + Phosphate; enzyme: Phosphatidylglycerophosphatase and protein-tyrosine phosphatase 1 (PTPMT1)
7. PG(i-12:0/i-24:0) + CDP-DG(a-17:0/i-22:0) => Cytidine monophosphate + CL(i-12:0/i-24:0/a-17:0/i-22:0); enzyme: Cardiolipin synthase (CRLS1)

Linked pathways:
Glycolysis via Dihydroxyacetone phosphate

References:
PMID 16678169, PMID 21173190, PMID 22409430, PMID 18238778, PMID 16460752, PMID 24549054, PMID 7772607, PMID 14702039, PMID 17974005